AGORA2 Staphylococcus epidermidis M23864W2grey: Lysine metabolism
Organism: Staphylococcus epidermidis M23864W2grey
13 reactions and 17 genes.

reaction | equation | compartment | EC | gene rule | PMID
Lysine biosynthesis AAA pathway 2/AcetylCoA to Lysine | N2-Acetyl-L-aminoadipyl-delta-phosphate + Nicotinamide adenine dinucleotide phosphate - reduced => N2-Acetyl-L-aminoadipate semialdehyde + Nicotinamide adenine dinucleotide phosphate + hydrogenphosphate | cytosol | - | EQW00_RS07295 [WP_001831123.1] or HMPREF0794_RS09260 | -
N2-(D-1-carboxylethyl)-L-lysine:NADP+ oxidoreductase (L-lysine-forming) | Water + Lysopine + Nicotinamide adenine dinucleotide phosphate <=> proton + L-lysine + Nicotinamide adenine dinucleotide phosphate - reduced + Pyruvate | cytosol | - | HMPREF0794_RS09765 or proC [WP_001831307.1] | -
lysine decarboxylase | proton + L-lysine => 1,5-Diaminopentane + Carbon dioxide | cytosol | 4.1.1.18 | HMPREF0794_RS00710 | -
4-hydroxy-tetrahydrodipicolinate synthase | L-Aspartate 4-semialdehyde + Pyruvate <=> 4-hydroxy-tetrahydrodipicolinate + Water + proton | cytosol | - | 525375.3.241.peg | -
4-hydroxy-tetrahydrodipicolinate reductase | 4-hydroxy-tetrahydrodipicolinate + proton + Nicotinamide adenine dinucleotide - reduced <=> Water + Nicotinamide adenine dinucleotide + 2,3,4,5-Tetrahydrodipicolinate | cytosol | - | 525375.3.240.peg | -
L,L-diaminopimelate aminotransferase (irreversible) | L-glutamate + Water + proton + 2,3,4,5-Tetrahydrodipicolinate => LL-2,6-Diaminoheptanedioate + 2-Oxoglutarate | cytosol | - | 525375.3.239.peg | -
diaminopimelate epimerase | LL-2,6-Diaminoheptanedioate <=> meso-2,6-Diaminoheptanedioate | cytosol | 5.1.1.7 | HMPREF0794_RS09285 | -
diaminopimelate decarboxylase | meso-2,6-Diaminoheptanedioate + proton => Carbon dioxide + L-lysine | cytosol | 4.1.1.20 | 525375.3.1225.peg or 525375.3.1430_21.peg | -
Acetyl-L,L-diaminopimelate aminotransferase | 2-Oxoglutarate + N6-Acetyl-LL-2,6-diaminoheptanedioate <=> N Acetyl L 2 amino 6 oxopimelate + L-glutamate | cytosol | 2.6.1.- | 525375.3.238.peg | -
D-2,6-Diaminohexanoic acid 5,6-aminomutase | D-lysine <=> 2,5-Diaminohexanoate | cytosol | - | hemL [WP_002456470.1] or EQW00_RS04975 [WP_001830429.1] | -
N-acetyl-L,L-diaminopimelate deacetylase irreversible | Water + N6-Acetyl-LL-2,6-diaminoheptanedioate => LL-2,6-Diaminoheptanedioate + Acetate | cytosol | - | 525375.3.237_18.peg | -
D-Lysine:2-oxocarboxylate aminotransferase | 2-Oxocarboxylate + D-lysine <=> 6-amino-2-oxohexanoic acid + D-Amino acid + proton | cytosol | - | dat [WP_001830829.1] | -
rxn01421 | 2-oxoadipate(2-) + Nicotinamide adenine dinucleotide + Ammonium <=> 2-aminomuconate(2-) + Water + proton + Nicotinamide adenine dinucleotide - reduced | cytosol | - | WP_002438089.1 | -